1719.86 (emmamglass/PATHGENN): Propanoate metabolism
Organism: Corynebacterium pseudotuberculosis
6 reactions and 10 genes.
The model file names no subsystems; reactions are grouped by the subsystem or pathway that their identifiers have in BiGG, VMH, KEGG or MetaCyc, so a group may be only a fragment of its pathway.
The model names genes by KEGG entries, such as cpl:Cp3995_0578. These are probably homologs, not this organism's own genes.

- Malonyl-CoA + Pyruvate <-> Acetyl-CoA + Oxaloacetate in the cytosol. Malonyl-Coa:Pyruvate Carboxytransferase (EC 2.1.3.1), encoded by cpl:Cp3995_0578 or cpse:CPTA_01118 or cpl:Cp3995_0580 or cpl:Cp3995_0579.
- Pyruvate + D-methylmalonyl-CoA <-> Oxaloacetate + Propionyl-CoA in the cytosol. (S)-2-Methyl-3-oxopropanoyl-CoA:pyruvate carboxyltransferase (EC 2.1.3.1), encoded by cpse:CPTA_01118.
- 2-Oxobutyrate + CoA <-> Propionyl-CoA + Formate in the cytosol. 2-Oxobutanoate formate lyase (EC 2.3.1.-, 2.3.1.54), encoded by cpl:Cp3995_0254 or cpl:Cp3995_0253.
- Phosphate + Propionyl-CoA <-> Propionyl phosphate + CoA in the cytosol. PTAALT-RXN (EC 2.3.1.-, 2.3.1.222, 2.3.1.8), encoded by cpl:Cp3995_1884.
- Propionate + ATP <-> ADP + Propionyl phosphate in the cytosol. ATP:propanoate phosphotransferase (EC 2.7.2.1, 2.7.2.15), encoded by cpl:Cp3995_1883.
- 2-Hydroxybutyrate + NAD <-> NADH + H+ + 2-Oxobutyrate in the cytosol. 2-Hydroxybutyrate:NAD+ oxidoreductase (EC 1.1.1.27), encoded by cpl:Cp3995_0304 or cpl:Cp3995_2050.

Genes: cpl:Cp3995_0254, cpl:Cp3995_0253, cpl:Cp3995_1884, cpl:Cp3995_0578, cpse:CPTA_01118, cpl:Cp3995_0580, cpl:Cp3995_0579, cpl:Cp3995_0304, cpl:Cp3995_2050, cpl:Cp3995_1883